Model Exported from COBRA Toolbox (hongzhonglu/yeast_GEM_multi_omics_analysis): Fatty acid biosynthesis
Organism: Saccharomyces cerevisiae S288C
26 reactions and 11 genes.

reaction | equation | compartment | EC | gene rule | PMID
r_0099: acetyl-CoA ACP transacylase | acetyl-CoA + ACP1 <=> acetyl-ACP + CoA | cytoplasm | - | ACP1 [YKL192C] | -
r_0109: acetyl-CoA carboxylase, reaction | acetyl-CoA + ATP + bicarbonate => ADP + H+ + malonyl-CoA + phosphate | cytoplasm | - | BPL1 [YDL141W] and ACC1 [YNR016C] | -
r_2140: fatty-acyl-CoA synthase (n-C16:0CoA) | acetyl-CoA + 21 H+ + 7 malonyl-CoA + 14 NADPH => 7 CO2 + 7 CoA + 7 H2O + 14 NADP(+) + palmitoyl-CoA | cytoplasm | - | FAS1 [YKL182W] and FAS2 [YPL231W] | -
r_2141: fatty-acyl-CoA synthase (n-C18:0CoA) | acetyl-CoA + 24 H+ + 8 malonyl-CoA + 16 NADPH => 8 CO2 + 8 CoA + 8 H2O + 16 NADP(+) + stearoyl-CoA | cytoplasm | - | FAS1 [YKL182W] and FAS2 [YPL231W] | -
r_0402: fatty-acid--CoA ligase (hexadecanoate) | ATP + CoA + palmitate <=> AMP + diphosphate + palmitoyl-CoA | cytoplasm | - | FAA2 [YER015W] | -
r_0721: malonyl-CoA-ACP transacylase | malonyl-CoA + ACP1 <=> carboxyacetyl-ACP + CoA | cytoplasm | - | ACP1 [YKL192C] and MCT1 [YOR221C] | -
r_2194: fatty-acid--CoA ligase (dodecanoate), ER membrane | CoA + ATP + laurate <=> lauroyl-CoA + AMP + diphosphate | cytoplasm | - | FAA1 [YOR317W] | -
r_2195: fatty-acid--CoA ligase (tetradecanoate), ER membrane | CoA + ATP + myristate <=> myristoyl-CoA + AMP + diphosphate | cytoplasm | - | FAA4 [YMR246W] or FAA1 [YOR317W] | -
r_2196: fatty-acid--CoA ligase (hexadecanoate), ER membrane | CoA + ATP + palmitate <=> palmitoyl-CoA + AMP + diphosphate | cytoplasm | - | FAA4 [YMR246W] or FAA1 [YOR317W] | -
r_2197: fatty-acid--CoA ligase (hexadecenoate), ER membrane | CoA + ATP + palmitoleate <=> palmitoleoyl-CoA(4-) + AMP + diphosphate | cytoplasm | - | FAA4 [YMR246W] or FAA1 [YOR317W] | -
r_2198: fatty-acid--CoA ligase (octadecanoate), ER membrane | CoA + ATP + stearate <=> stearoyl-CoA + AMP + diphosphate | cytoplasm | - | FAA4 [YMR246W] or FAA1 [YOR317W] | -
r_2199: fatty-acid--CoA ligase (octadecenoate), ER membrane | CoA + ATP + oleate <=> oleoyl-CoA + AMP + diphosphate | cytoplasm | - | FAA4 [YMR246W] or FAA1 [YOR317W] | -
r_2200: fatty-acid--CoA ligase (dodecanoate), lipid particle | CoA + ATP + laurate <=> diphosphate + AMP + lauroyl-CoA | cytoplasm | - | FAA1 [YOR317W] | -
r_2201: fatty-acid--CoA ligase (tetradecanoate), lipid particle | CoA + ATP + myristate <=> diphosphate + AMP + myristoyl-CoA | cytoplasm | - | FAA4 [YMR246W] or FAA1 [YOR317W] | -
r_2202: fatty-acid--CoA ligase (hexadecanoate), lipid particle | CoA + ATP + palmitate <=> diphosphate + AMP + palmitoyl-CoA | cytoplasm | - | FAA4 [YMR246W] or FAA1 [YOR317W] | -
r_2203: fatty-acid--CoA ligase (hexadecenoate), lipid particle | CoA + ATP + palmitoleate <=> diphosphate + AMP + palmitoleoyl-CoA(4-) | cytoplasm | - | FAA4 [YMR246W] or FAA1 [YOR317W] | -
r_2204: fatty-acid--CoA ligase (octadecanoate), lipid particle | CoA + ATP + stearate <=> diphosphate + AMP + stearoyl-CoA | cytoplasm | - | FAA4 [YMR246W] or FAA1 [YOR317W] | -
r_2205: fatty-acid--CoA ligase (octadecenoate), lipid particle | CoA + ATP + oleate <=> diphosphate + AMP + oleoyl-CoA | cytoplasm | - | FAA4 [YMR246W] or FAA1 [YOR317W] | -
r_2207: fatty-acid--CoA ligase (octadecanoate), peroxisome | ATP + CoA + stearate <=> AMP + diphosphate + stearoyl-CoA | cytoplasm | - | FAA2 [YER015W] | -
r_2213: fatty-acid--CoA ligase (behenate), ER membrane | CoA + ATP + behenate <=> docosanoyl-CoA + AMP + diphosphate | cytoplasm | - | FAT1 [YBR041W] | -
r_2214: fatty-acid--CoA ligase (lignoceric acid), ER membrane | CoA + ATP + lignoceric acid <=> tetracosanoyl-CoA + AMP + diphosphate | cytoplasm | - | FAT1 [YBR041W] | -
r_2215: fatty-acid--CoA ligase (cerotic acid), ER membrane | CoA + ATP + cerotic acid <=> hexacosanoyl-CoA + AMP + diphosphate | cytoplasm | - | FAT1 [YBR041W] | -
r_2216: fatty-acid--CoA ligase (behenate), lipid particle | CoA + ATP + behenate <=> diphosphate + AMP + docosanoyl-CoA | cytoplasm | - | FAT1 [YBR041W] | -
r_2217: fatty-acid--CoA ligase (lignoceric acid), lipid particle | CoA + ATP + lignoceric acid <=> diphosphate + AMP + tetracosanoyl-CoA | cytoplasm | - | FAT1 [YBR041W] | -
r_2218: fatty-acid--CoA ligase (cerotic acid), lipid particle | CoA + ATP + cerotic acid <=> diphosphate + AMP + hexacosanoyl-CoA | cytoplasm | - | FAT1 [YBR041W] | -
r_4584: long-chain-fatty-acid---CoA ligase | ATP + CoA + (9Z,12Z)-octadecadienoate => AMP + diphosphate + trans-2,cis-9-octadecadienoyl-CoA | cytoplasm | - | FAA1 [YOR317W] or FAA2 [YER015W] or FAA4 [YMR246W] or FAA3 [YIL009W] | -

Genes: ACP1, BPL1, ACC1, FAA2, MCT1, FAS1, FAS2, FAA1, FAA4, FAT1, FAA3